Selenocompound metabolism in Bacillus cereus NC7401
Subsystem of Path2Models BMID000000140263, a genome-scale metabolic model of Bacillus cereus NC7401. It holds 13 reactions and 20 genes.
The model assigns no subsystems; reactions are grouped by the KEGG pathway of their KEGG reaction, so a group may be only a fragment of its pathway. Arrows are two-way because the pipeline did not curate directions.

1. Hydrogen selenide:NADP+ oxidoreductase (MNXR15372_i), EC 1.8.1.2, 1.8.1.9
   2 H(+) + 3 H2O + 3 NADP(+) + hydrogen selenide ⇌ 5 H(+) + selenous acid + 3 NADPH  (intracellular)
   Genes: BCN_0369 or BCN_1473 or BCN_4824 or BCN_5070

2. R09367 (MNXR61124_i)
   H(+) + selenous acid + 4 glutathione ⇌ glutathione disulfide(2-) + 3 H2O + selenodiglutathione(2-)  (intracellular)

3. L-selenocysteine selenide-lyase (L-alanine-forming) (MNXR57189_i), EC 4.4.1.16
   H(+) + L-alanine zwitterion + an oxidized electron acceptor + hydrogen selenide ⇌ AH2 + L-selenocysteine zwitterion  (intracellular)
   Genes: BCN_4876

4. O-phosphorylhomoserine:selenocysteine Se-(3-amino-3-carboxypropyl)transferase (MNXR15849_i), EC 2.5.1.-, 2.5.1.48
   H(+) + O-phosphonato-L-homoserine(2-) + L-selenocysteine zwitterion ⇌ H(+) + L-selenocystathionine + phosphate  (intracellular)
   Genes: BCN_4168

5. O4-succinyl-L-homoserine:L-selenocysteine Se-(3-amino-3-carboxypropyl)transferase (MNXR11613_i), EC 2.5.1.48
   H(+) + L-selenocystathionine + succinate(2-) ⇌ L-selenocysteine zwitterion + O-succinyl-L-homoserinate(1-)  (intracellular)
   Genes: BCN_4168

6. Selenocystathionine L-homocysteine-lyase (deaminating) (MNXR15847_i), EC 4.4.1.8
   2 H(+) + NH4(+) + pyruvate + selenohomocysteine ⇌ 2 H(+) + L-selenocystathionine + H2O  (intracellular)
   Genes: BCN_4169 or BCN_4282 or BCN_4802 or MetaCyc_GJ71_4275_MONOMER or MetaCyc_GJ71_4276_MONOMER or MetaCyc_GJ71_4390_MONOMER

7. ATP:selenate adenylyltransferase (MNXR55908_i), EC 2.7.7.4
   2 H(+) + selenic acid + ATP ⇌ 2 H(+) + diphosphate(3-) + adenosine 5'-phosphoselenate  (intracellular)
   Genes: BCN_1400 or MetaCyc_GJ71_1508_MONOMER

8. Selenomethionine:tRNAMet ligase (AMP-forming) (MNXR59708_i), EC 6.1.1.10
   diphosphate(3-) + AMP + Sem-tRNA(Met) ⇌ L-selenomethionine + ATP + tRNA(Met)  (intracellular)
   Genes: BCN_0035 or BCN_4944

9. Selenomethionine methanethiol-lyase (deaminating) (MNXR59707_i), EC 4.4.1.1, 4.4.1.11
   NH4(+) + 2-oxobutanoate + methylselenol ⇌ L-selenomethionine + H2O  (intracellular)
   Genes: BCN_4563

10. 5-methyltetrahydropteroyltri-L-glutamate:L-selenohomocysteine Se-methyltransferase (MNXR61122_i), EC 2.1.1.13, 2.1.1.14
   5 H(+) + L-selenomethionine + tetrahydropteroyltri-L-glutamate(4-) ⇌ 5 H(+) + selenohomocysteine + 5-methyltetrahydropteroyltri-L-glutamate(4-)  (intracellular)
   Genes: BCN_3907 or BCN_4166

11. Se-methyl-L-selenocysteine methaneselenol-lyase (deaminating; pyruvate-forming) (MNXR61123_i), EC 4.4.1.16
   H2O + Se-methyl-L-selenocysteine zwitterion ⇌ NH4(+) + pyruvate + methylselenol  (intracellular)
   Genes: BCN_4876

12. methaneselenol:NADP+ oxidoreductase (MNXR61128_i), EC 1.8.1.9
   2 H2O + 2 NADP(+) + methylselenol ⇌ 2 H(+) + Methylselenic acid + 2 NADPH  (intracellular)
   Genes: BCN_0369 or BCN_1473 or BCN_4824 or BCN_5070

13. selenophosphate:L-seryl-tRNASec selenium transferase (MNXR55909_i), EC 2.9.1.1
   H(+) + phosphate + L-selenocysteinyl-tRNA(Sec) ⇌ selenophosphate + L-seryl-tRNA(Sec)  (intracellular)
   Genes: BCN_4764